Organism: Bos taurus
Category: Metabolic
Propagated by homology from PW040801

## Description
A triglyceride (TG, triacylglycerol, TAG, or triacylglyceride) is an ester derived from glycerol and three fatty acids. Triglycerides are the main constituents of body fat in humans and other animals, as well as vegetable fat. They are also present in the blood to enable the bidirectional transference of adipose fat and blood glucose from the liver, and are a major component of human skin oils (Wikipedia). De novo biosynthesis of triglycerides is also known as the phosphatidic acid pathway, and it is mainly associated with the liver and adipose tissue. All membrane-localized enzymes are coloured dark green in the image. First, dihydroxyacetone phosphate (or glycerone phosphate) from glycolysis is used by the cytosolic enzyme glycerol-3-phosphate dehydrogenase [NAD(+)] to synthesize sn-glycerol 3-phosphate. Second, the mitochondrial outer membrane enzyme glycerol-3-phosphate acyltransferase esterifies an acyl-group to the sn-1 position of sn-glycerol 3-phosphate to form 1-acyl-sn-glycerol 3-phosphate (lysophosphatidic acid or LPA). The next three steps are localized to the endoplasmic reticulum membrane. The enzyme 1-acyl-sn-glycerol-3-phosphate acyltransferase converts LPA into phosphatidic acid (1,2-diacyl-sn-glycerol 3-phosphate) by esterifying an acyl-group to the sn-2 position of the glycerol backbone. Next, magnesium-dependent phosphatidate phosphatase catalyzes the conversion of phosphatidic acid into diacylglycerol. Last, the enzyme diacylglycerol O-acyltransferase synthesizes triacylglycerol from diacylglycerol and a fatty acyl-CoA.

## Proteins
Glycerol-3-phosphate dehydrogenase [NAD(+)], cytoplasmic (GPD1, Q5EA88); Dihydroxyacetone phosphate acyltransferase (GNPAT, A4IF87); Lipin 1 (LPIN1, E1BPE8); Diacylglycerol O-acyltransferase 1 (DGAT1, Q8MK44); 1-acyl-sn-glycerol-3-phosphate acyltransferase alpha (AGPAT1, Q95JH2)

## Metabolites
Coenzyme A; DG(i-20:0/13:0/0:0); Dihydroxyacetone phosphate; Glycerol 3-phosphate; Hydrogen Ion; Isoeicosanoyl-CoA; LPA(i-20:0/0:0); NAD; NADH; PA(i-20:0/13:0); Phosphate; TG(i-20:0/13:0/13:0); Tridecanoyl-CoA; Water

## Reactions
1. NADH + Dihydroxyacetone phosphate + Hydrogen Ion => NAD + Glycerol 3-phosphate; enzyme: Glycerol-3-phosphate dehydrogenase [NAD(+)], cytoplasmic (GPD1)
2. Isoeicosanoyl-CoA + Glycerol 3-phosphate => Coenzyme A + LPA(i-20:0/0:0); enzyme: Dihydroxyacetone phosphate acyltransferase (GNPAT)
3. Transport: LPA(i-20:0/0:0) [Mitochondrial Outer Membrane] => LPA(i-20:0/0:0) [Endoplasmic Reticulum Membrane]
4. LPA(i-20:0/0:0) + Tridecanoyl-CoA => Coenzyme A + PA(i-20:0/13:0); enzyme: 1-acyl-sn-glycerol-3-phosphate acyltransferase alpha (AGPAT1)
5. Water + PA(i-20:0/13:0) => DG(i-20:0/13:0/0:0) + Phosphate; enzyme: Lipin 1 (LPIN1)
6. DG(i-20:0/13:0/0:0) + Tridecanoyl-CoA => Coenzyme A + TG(i-20:0/13:0/13:0); enzyme: Diacylglycerol O-acyltransferase 1 (DGAT1)

## Linked pathways
Glycolysis via Dihydroxyacetone phosphate

## References
PMID 8944226

Pathway: De Novo Triacylglycerol Biosynthesis TG(i-20:0/13:0/13:0) (SMP0111031, PW112074)